pyrimidine deoxyribonucleosides salvage in Edwardsiella ictaluri
Subsystem of Edwardsiella_ictaluri_Metacyc (JunGeng/Microbiota-D3), a genome-scale metabolic model of Edwardsiella ictaluri. It holds 4 reactions and 3 genes.

1. 2'-deoxycytidine deaminase, EC 3.5.4.5
   2'-deoxycytidine + H+ + H2O => ammonium + 2'-deoxyuridine  (system)
   Genes: cdd

2. 2'-deoxyuridine kinase;2''-deoxyuridine kinase;2'-deoxyuridinee kinase, EC 2.7.1.145, 2.7.1.21
   ATP + 2'-deoxyuridine => ADP + dUMP + H+  (system)
   Genes: DB741_RS07585

3. dTMP synthase;thymidylate synthase;5,10-methylenetetrahydrofolate:dUMP C-methyltransferase, EC 2.1.1.45
   dUMP + (-)CH2H4folate => DIHYDROFOLATE-GLU-N + dTMP  (system)
   Genes: thyA

4. thymidine kinase, EC 2.7.1.145, 2.7.1.21
   ATP + thymidine => ADP + H+ + dTMP  (system)
   Genes: DB741_RS07585

Genes: DB741_RS07585, cdd, thyA